Degradation of aromatic compounds - Variovorax sp. PAMC26660
KEGG pathway vaz01220
Organism: Variovorax sp. PAMC26660 (Prokaryotes > Bacteria > Betaproteobacteria > Variovorax)
Derived from the reference map by orthology, which does not show that the pathway is active here.
Only part of this genome's gene assignments is listed here.
Class: Pathway map

Microorganisms are known to be capable of degrading diverse chemical substances including man-made chemicals in the environment that are mostly aromatic compounds. This diagram illustrates combination patterns of reaction modules for biodegradation of aromatic compounds, consisting of three main types of ring dihydroxylation modules, followed by meta- or ortho-cleavage modules, together with an optional preprocessing module for converting methyl group to carboxyl group on the aromatic ring.

Homoprotocatechuate degradation, homoprotocatechuate => 2-oxohept-3-enedioate (module M00533, partly present):
1. 3,4-Dihydroxyphenylacetate => 2-Hydroxy-5-carboxymethylmuconate semialdehyde. Reaction R03303.
2. 2-Hydroxy-5-carboxymethylmuconate semialdehyde => 5-Carboxymethyl-2-hydroxymuconate. 2-Hydroxy-5-carboxymethylmuconate semialdehyde + NAD+ + H2O <=> 5-Carboxymethyl-2-hydroxymuconate + NADH + H+ (R04418, EC 1.2.1.60). Catalysed by 5-carboxymethyl-2-hydroxymuconic-semialdehyde dehydrogenase: hpaE (H7F35_13310).
3. 5-Carboxymethyl-2-hydroxymuconate <=> 5-Carboxy-2-oxohept-3-enedioate (R04379, EC 5.3.3.10). Catalysed by 5-carboxymethyl-2-hydroxymuconate isomerase: H7F35_13290.
4. 5-Carboxy-2-oxohept-3-enedioate => 2-Hydroxyhepta-2,4-dienedioate. 5-Carboxy-2-oxohept-3-enedioate <=> 2-Hydroxyhepta-2,4-dienedioate + CO2 (R04380, EC 4.1.1.68). Catalysed by 5-oxopent-3-ene-1,2,5-tricarboxylate decarboxylase / 2-hydroxyhepta-2,4-diene-1,7-dioate isomerase: H7F35_13315, H7F35_13320.
5. 2-Hydroxyhepta-2,4-dienedioate => 2-Oxohept-3-enedioate. 2-Oxohept-3-enedioate <=> 2-Hydroxyhepta-2,4-dienedioate (R04134, EC 5.3.3.-). Catalysed by 5-oxopent-3-ene-1,2,5-tricarboxylate decarboxylase / 2-hydroxyhepta-2,4-diene-1,7-dioate isomerase: H7F35_13315, H7F35_13320.

Further reactions:
* 2-Hydroxymuconate <=> gamma-Oxalocrotonate (R03966, EC 5.3.2.6). Catalysed by 4-oxalocrotonate tautomerase: H7F35_06365, H7F35_16610.
* 2-Hydroxy-5-methyl-cis,cis-muconate <=> 2-Oxo-5-methyl-cis-muconate (R05389, EC 5.3.2.6). Catalysed by 4-oxalocrotonate tautomerase: H7F35_06365, H7F35_16610.
* trans-Cinnamate => cis-3-(3-Carboxyethenyl)-3,5-cyclohexadiene-1,2-diol. trans-Cinnamate + Oxygen + NADH + H+ <=> cis-3-(3-Carboxyethenyl)-3,5-cyclohexadiene-1,2-diol + NAD+ (R06783, EC 1.14.12.19). Catalysed by 3-phenylpropionate/trans-cinnamate dioxygenase ferredoxin reductase component: H7F35_04345.
* trans-3-Hydroxycinnamate => trans-2,3-Dihydroxycinnamate. trans-3-Hydroxycinnamate + Oxygen + NADH + H+ <=> trans-2,3-Dihydroxycinnamate + H2O + NAD+ (R06787, EC 1.14.13.127). Catalysed by 3-(3-hydroxy-phenyl)propionate hydroxylase: H7F35_08490, H7F35_10565, H7F35_13585.
* Naphthalene => cis-1,2-Dihydronaphthalene-1,2-diol. Naphthalene + Oxygen + NADH + H+ <=> cis-1,2-Dihydronaphthalene-1,2-diol + NAD+ (R02968, EC 1.14.12.12). Catalysed by naphthalene 1,2-dioxygenase ferredoxin reductase component: H7F35_31275.
* 2-Oxo-2,3-dihydrofuran-5-acetate => 3-Oxoadipate. 2-Oxo-2,3-dihydrofuran-5-acetate + H2O <=> 3-Oxoadipate (R02991, EC 3.1.1.24). Catalysed by 3-oxoadipate enol-lactonase: H7F35_24525.
* 3,4-Dihydroxybenzoate => 3-Carboxy-cis,cis-muconate. 3,4-Dihydroxybenzoate + Oxygen <=> 3-Carboxy-cis,cis-muconate (R01631, EC 1.13.11.3). Catalysed by protocatechuate 3,4-dioxygenase, alpha subunit: pcaG (H7F35_07135); protocatechuate 3,4-dioxygenase, beta subunit: pcaH (H7F35_07130).
* 3-Carboxy-cis,cis-muconate => 2-Carboxy-2,5-dihydro-5-oxofuran-2-acetate. 2-Carboxy-2,5-dihydro-5-oxofuran-2-acetate <=> 3-Carboxy-cis,cis-muconate (R03307, EC 5.5.1.2). Catalysed by 3-carboxy-cis,cis-muconate cycloisomerase: pcaB (H7F35_24510).
* 2-Carboxy-2,5-dihydro-5-oxofuran-2-acetate => 2-Oxo-2,3-dihydrofuran-5-acetate. 2-Carboxy-2,5-dihydro-5-oxofuran-2-acetate <=> 2-Oxo-2,3-dihydrofuran-5-acetate + CO2 (R03470, EC 4.1.1.44). Catalysed by 4-carboxymuconolactone decarboxylase: H7F35_01340, H7F35_24515.
* 4-Hydroxybenzoate => 3,4-Dihydroxybenzoate. 4-Hydroxybenzoate + Oxygen + NADPH + H+ <=> 3,4-Dihydroxybenzoate + NADP+ + H2O (R01298, EC 1.14.13.2). Catalysed by p-hydroxybenzoate 3-monooxygenase: pobA (H7F35_27735).
* epsilon-Caprolactone => 6-Hydroxyhexanoic acid. epsilon-Caprolactone + H2O <=> 6-Hydroxyhexanoic acid (R03751, EC 3.1.1.17). Catalysed by gluconolactonase: H7F35_02190, H7F35_03775, H7F35_16060.
* 2-Chloromaleylacetate => 2-Maleylacetate. 2-Chloromaleylacetate + NADH <=> 2-Maleylacetate + NAD+ + Cl- (R05355, EC 1.3.1.32). Catalysed by maleylacetate reductase: H7F35_06790.
* 3-(3-Hydroxyphenyl)propanoic acid => 3-(2,3-Dihydroxyphenyl)propanoate. 3-(3-Hydroxyphenyl)propanoic acid + Oxygen + NADH + H+ <=> 3-(2,3-Dihydroxyphenyl)propanoate + H2O + NAD+ (R06786, EC 1.14.13.127). Catalysed by 3-(3-hydroxy-phenyl)propionate hydroxylase: H7F35_08490, H7F35_10565, H7F35_13585.
* Phenylpropanoate => cis-3-(Carboxy-ethyl)-3,5-cyclo-hexadiene-1,2-diol. Phenylpropanoate + Oxygen + NADH + H+ <=> cis-3-(Carboxy-ethyl)-3,5-cyclo-hexadiene-1,2-diol + NAD+ (R06782, EC 1.14.12.19). Catalysed by 3-phenylpropionate/trans-cinnamate dioxygenase ferredoxin reductase component: H7F35_04345.
* 1-Methylnaphthalene => cis-1,2-Dihydroxy-1,2-dihydro-8-methylnaphthalene. 1-Methylnaphthalene + Oxygen + NADH + H+ <=> cis-1,2-Dihydroxy-1,2-dihydro-8-methylnaphthalene + NAD+ (R06909, EC 1.14.12.12). Catalysed by naphthalene 1,2-dioxygenase ferredoxin reductase component: H7F35_31275.
* 1-Hydroxymethylnaphthalene => 1-Naphthaldehyde. 1-Hydroxymethylnaphthalene + NAD+ <=> 1-Naphthaldehyde + NADH + H+ (R06917, EC 1.1.1.1). Catalysed by S-(hydroxymethyl)glutathione dehydrogenase / alcohol dehydrogenase: H7F35_22540.
* (2-Naphthyl)methanol => 2-Naphthaldehyde. (2-Naphthyl)methanol + NAD+ <=> 2-Naphthaldehyde + NADH + H+ (R06927, EC 1.1.1.1). Catalysed by S-(hydroxymethyl)glutathione dehydrogenase / alcohol dehydrogenase: H7F35_22540.
* Nitrobenzene => Catechol. Nitrobenzene + Oxygen + NADH + H+ <=> Catechol + Nitrite + NAD+ (R07706, EC 1.14.12.23). Catalysed by naphthalene 1,2-dioxygenase ferredoxin reductase component: H7F35_31275.
* 2-Bromomaleylacetate => 2-Maleylacetate. 2-Bromomaleylacetate + NADH + H+ <=> 2-Maleylacetate + NAD+ + Bromide (R07781, EC 1.3.1.32). Catalysed by maleylacetate reductase: H7F35_06790.
* 2,4-Dinitrotoluene => 4-Methyl-5-nitrocatechol. 2,4-Dinitrotoluene + NADH + Oxygen + H+ <=> 4-Methyl-5-nitrocatechol + NAD+ + Nitrite (R09233, EC 1.14.12.24). Catalysed by naphthalene 1,2-dioxygenase ferredoxin reductase component: H7F35_31275.
